Pseudomonas_E_sp__S3_bc03__testmultiplegenomes_RAST_fbamodel_SEED_model (TheMEMOLab/SalmonMicrobialGenomeAtlas_SMGA): Thiamine metabolism
Organism: an organism or community that the file does not name
9 reactions and 7 genes.
The model file names no subsystems; reactions are grouped by the subsystem or pathway that their identifiers have in BiGG, VMH, KEGG or MetaCyc, so a group may be only a fragment of its pathway.

- ATP + Toxopyrimidine → ADP + H+ + 4-Amino-5-phosphomethyl-2-methylpyrimidine in the cytosol_0. ATP:4-amino-5-hydroxymethyl-2-methylpyrimidine 5-phosphotransferase (EC 2.7.1.49), encoded by Pseudomonas_E_sp._S3_bc03__testmultiplegenomes.RAST.CDS.3582.
- ATP + H+ + 4-Amino-5-phosphomethyl-2-methylpyrimidine → ADP + 4-Amino-2-methyl-5-diphosphomethylpyrimidine in the cytosol_0. ATP:4-amino-2-methyl-5-phosphomethylpyrimidine phosphotransferase (EC 2.7.4.7), encoded by Pseudomonas_E_sp._S3_bc03__testmultiplegenomes.RAST.CDS.3582.
- 4-Methyl-5--2-phosphoethyl-thiazole + 4-Amino-2-methyl-5-diphosphomethylpyrimidine → PPi + Thiamine phosphate in the cytosol_0. 2 methyl 4 amino 5 hydroxymethylpyrimidine diphosphate 4 methyl 5 2 phosphoethyl thiazole 2 methyl 4 aminopyridine 5 methenyltransferase (EC 2.5.1.3), encoded by Pseudomonas_E_sp._S3_bc03__testmultiplegenomes.RAST.CDS.3581.
- ATP + H+ + Thiamine phosphate → ADP + TPP in the cytosol_0. ATP:thiamin-phosphate phosphotransferase (EC 2.7.4.16), encoded by Pseudomonas_E_sp._S3_bc03__testmultiplegenomes.RAST.CDS.3513.
- 2 H+ + 4-Amino-2-methyl-5-diphosphomethylpyrimidine + 2-(2-Carboxy-4-methylthiazol-5-yl)ethyl phosphate → CO2 + PPi + Thiamine phosphate in the cytosol_0. thiamine phosphate diphosphorylase (EC 2.5.1.3), encoded by Pseudomonas_E_sp._S3_bc03__testmultiplegenomes.RAST.CDS.3581.
- S-Adenosyl-L-methionine + AIR ⇌ Formate + L-Methionine + H+ + CO + 4-Amino-5-phosphomethyl-2-methylpyrimidine + 5'-Deoxyadenosine in the cytosol_0. thiC gene name (EC 4.1.99.17), encoded by Pseudomonas_E_sp._S3_bc03__testmultiplegenomes.RAST.CDS.2194.
- Pyruvate + H+ + Glyceraldehyde3-phosphate → CO2 + 1-deoxy-D-xylulose5-phosphate in the cytosol_0. 1-Deoxy-D-xylulose-5-phosphate pyruvate-lyase (carboxylating) (EC 2.2.1.7), encoded by Pseudomonas_E_sp._S3_bc03__testmultiplegenomes.RAST.CDS.3520.
- O2 + Glycine → H2O2 + Iminoglycine in the cytosol_0. glycine oxidase (EC 1.4.3.19), encoded by Pseudomonas_E_sp._S3_bc03__testmultiplegenomes.RAST.CDS.5647 or Pseudomonas_E_sp._S3_bc03__testmultiplegenomes.RAST.CDS.3694.
- Thiamin + ATP → AMP + H+ + TPP in the cytosol_0. ATP thiamine diphosphotransferase (EC 2.7.6.2), encoded by unknown gene.